Pathway: Carbon metabolism - Bacillus cereus FT9
KEGG pathway bcef01200
Organism: Bacillus cereus FT9 (Prokaryotes > Bacteria > Bacilli > Bacillus)
Derived from the reference map by orthology, which does not show that the pathway is active here.
Class: Pathway map

Carbon metabolism is the most basic aspect of life. This map presents an overall view of central carbon metabolism, where the number of carbons is shown for each compound denoted by a circle, excluding a cofactor (CoA, CoM, THF, or THMPT) that is replaced by an asterisk. The map contains carbon utilization pathways of glycolysis (map00010), pentose phosphate pathway (map00030), and citrate cycle (map00020), and six known carbon fixation pathways (map00710 and map00720) as well as some pathways of methane metabolism (map00680). The six carbon fixation pathways are: (1) reductive pentose phosphate cycle (Calvin cycle) in plants and cyanobacteria that perform oxygenic photosynthesis, (2) reductive citrate cycle in photosynthetic green sulfur bacteria and some chemolithoautotrophs, (3) 3-hydroxypropionate bi-cycle in photosynthetic green nonsulfur bacteria, two variants of 4-hydroxybutyrate pathways in Crenarchaeota called (4) hydroxypropionate-hydroxybutyrate cycle and (5) dicarboxylate-hydroxybutyrate cycle, and (6) reductive acetyl-CoA pathway in methanogenic bacteria.

Pentose phosphate pathway (Pentose phosphate cycle) (module M00004, complete in this genome)
1) beta-D-Glucose 6-phosphate => D-Glucono-1,5-lactone 6-phosphate. beta-D-Glucose 6-phosphate + NADP+ <=> D-Glucono-1,5-lactone 6-phosphate + NADPH + H+ (R02736, EC 1.1.1.363, 1.1.1.49). Catalysed by glucose-6-phosphate 1-dehydrogenase: BcrFT9_02601. Alternatively: beta-D-Glucose 6-phosphate + NAD+ <=> D-Glucono-1,5-lactone 6-phosphate + NADH + H+ (R10907, EC 1.1.1.363). Catalysed by glucose-6-phosphate 1-dehydrogenase: BcrFT9_02601.
2) D-Glucono-1,5-lactone 6-phosphate => 6-Phospho-D-gluconate. D-Glucono-1,5-lactone 6-phosphate + H2O <=> 6-Phospho-D-gluconate (R02035, EC 3.1.1.31). Catalysed by 6-phosphogluconolactonase: BcrFT9_02597.
3) 6-Phospho-D-gluconate => D-Ribulose 5-phosphate. 6-Phospho-D-gluconate + NADP+ <=> D-Ribulose 5-phosphate + CO2 + NADPH + H+ (R01528, EC 1.1.1.44). Catalysed by 6-phosphogluconate dehydrogenase: BcrFT9_02599. Alternatively: 6-Phospho-D-gluconate + NAD+ <=> D-Ribulose 5-phosphate + CO2 + NADH + H+ (R10221, EC 1.1.1.343). Catalysed by 6-phosphogluconate dehydrogenase: BcrFT9_02599.
4) D-Ribulose 5-phosphate <=> D-Xylulose 5-phosphate (R01529, EC 5.1.3.1). Catalysed by ribulose-phosphate 3-epimerase: BcrFT9_02985.
5) From the product of step 3: D-Ribulose 5-phosphate <=> D-Ribose 5-phosphate. D-Ribose 5-phosphate <=> D-Ribulose 5-phosphate (R01056, EC 5.3.1.6). Catalysed by ribose 5-phosphate isomerase A: BcrFT9_02197; ribose 5-phosphate isomerase B: BcrFT9_04268.
6) D-Ribose 5-phosphate + D-Xylulose 5-phosphate <=> Sedoheptulose 7-phosphate + D-Glyceraldehyde 3-phosphate. Sedoheptulose 7-phosphate + D-Glyceraldehyde 3-phosphate <=> D-Ribose 5-phosphate + D-Xylulose 5-phosphate (R01641, EC 2.2.1.1). Catalysed by transketolase: BcrFT9_02600, BcrFT9_02830.
7) Sedoheptulose 7-phosphate + D-Glyceraldehyde 3-phosphate <=> D-Erythrose 4-phosphate + D-Fructose 6-phosphate (R08575, EC 2.2.1.2). Catalysed by transaldolase: BcrFT9_00611, BcrFT9_02598.
8) D-Erythrose 4-phosphate + D-Xylulose 5-phosphate <=> D-Fructose 6-phosphate + D-Glyceraldehyde 3-phosphate. D-Fructose 6-phosphate + D-Glyceraldehyde 3-phosphate <=> D-Erythrose 4-phosphate + D-Xylulose 5-phosphate (R01067, EC 2.2.1.1). Catalysed by transketolase: BcrFT9_02600, BcrFT9_02830.
9) D-Fructose 6-phosphate <=> alpha-D-Glucose 6-phosphate. alpha-D-Glucose 6-phosphate <=> D-Fructose 6-phosphate (R13199, EC 5.3.1.9). Catalysed by glucose-6-phosphate isomerase: BcrFT9_03908.
10) alpha-D-Glucose 6-phosphate <=> beta-D-Glucose 6-phosphate (R02739, EC 5.3.1.9). Catalysed by glucose-6-phosphate isomerase: BcrFT9_03908.

Glycolysis (Embden-Meyerhof pathway), glucose => pyruvate (module M00001, complete in this genome)
1) alpha-D-Glucose => alpha-D-Glucose 6-phosphate. ATP + alpha-D-Glucose <=> ADP + alpha-D-Glucose 6-phosphate (R01786, EC 2.7.1.2). Catalysed by glucokinase: BcrFT9_01505, BcrFT9_03348.
2) alpha-D-Glucose 6-phosphate <=> D-Fructose 6-phosphate. Reaction R13199 (BcrFT9_03908), as in step 9 of module M00004.
3) D-Fructose 6-phosphate => D-Fructose 1,6-bisphosphate. ATP + D-Fructose 6-phosphate <=> ADP + D-Fructose 1,6-bisphosphate (R00756, EC 2.7.1.11). Catalysed by 6-phosphofructokinase 1: BcrFT9_03645.
4) D-Fructose 1,6-bisphosphate <=> Glycerone phosphate + D-Glyceraldehyde 3-phosphate (R01068, EC 4.1.2.13). Catalysed by fructose-bisphosphate aldolase, class II: BcrFT9_04284.
5) Glycerone phosphate <=> D-Glyceraldehyde 3-phosphate. D-Glyceraldehyde 3-phosphate <=> Glycerone phosphate (R01015, EC 5.3.1.1). Catalysed by triosephosphate isomerase (TIM): BcrFT9_04113.
6) D-Glyceraldehyde 3-phosphate <=> 3-Phospho-D-glyceroyl phosphate. D-Glyceraldehyde 3-phosphate + Orthophosphate + NAD+ <=> 3-Phospho-D-glyceroyl phosphate + NADH + H+ (R01061, EC 1.2.1.12, 1.2.1.59). Catalysed by glyceraldehyde 3-phosphate dehydrogenase (phosphorylating): BcrFT9_04115; glyceraldehyde-3-phosphate dehydrogenase (NAD(P)+) (phosphorylating): BcrFT9_03630. Alternatively: D-Glyceraldehyde 3-phosphate + Orthophosphate + NADP+ <=> 3-Phospho-D-glyceroyl phosphate + NADPH + H+ (R01063, EC 1.2.1.59). Catalysed by glyceraldehyde-3-phosphate dehydrogenase (NAD(P)+) (phosphorylating): BcrFT9_03630.
7) 3-Phospho-D-glyceroyl phosphate <=> 3-Phospho-D-glycerate. ATP + 3-Phospho-D-glycerate <=> ADP + 3-Phospho-D-glyceroyl phosphate (R01512, EC 2.7.2.3). Catalysed by phosphoglycerate kinase: BcrFT9_04114.
8) 3-Phospho-D-glycerate <=> 2-Phospho-D-glycerate. 2-Phospho-D-glycerate <=> 3-Phospho-D-glycerate (R01518, EC 5.4.2.11, 5.4.2.12). Catalysed by 2,3-bisphosphoglycerate-dependent phosphoglycerate mutase: BcrFT9_01434, BcrFT9_01692, BcrFT9_02873, BcrFT9_03964; 2,3-bisphosphoglycerate-independent phosphoglycerate mutase: BcrFT9_04112.
9) 2-Phospho-D-glycerate <=> Phosphoenolpyruvate. 2-Phospho-D-glycerate <=> Phosphoenolpyruvate + H2O (R00658, EC 4.2.1.11). Catalysed by enolase 1/2/3: BcrFT9_04111.
10) Phosphoenolpyruvate => Pyruvate. ATP + Pyruvate <=> ADP + Phosphoenolpyruvate (R00200, EC 2.7.1.40). Catalysed by pyruvate kinase: BcrFT9_03644.

Citrate cycle (TCA cycle, Krebs cycle) (module M00009, complete in this genome)
1) Acetyl-CoA + Oxaloacetate <=> Citrate. Citrate + CoA <=> Acetyl-CoA + H2O + Oxaloacetate (R00351, EC 2.3.3.1, 2.3.3.5). Catalysed by citrate synthase: BcrFT9_01862; 2-methylcitrate synthase: BcrFT9_03642.
2) Citrate => Isocitrate. Citrate <=> cis-Aconitate + H2O (R01325, EC 4.2.1.3). Catalysed by aconitate hydratase A / 2-methylisocitrate dehydratase: BcrFT9_02760. Then: Isocitrate <=> cis-Aconitate + H2O (R01900, EC 4.2.1.3). Catalysed by aconitate hydratase A / 2-methylisocitrate dehydratase: BcrFT9_02760. Alternatively: Citrate <=> Isocitrate (R01324, EC 4.2.1.3). Catalysed by aconitate hydratase A / 2-methylisocitrate dehydratase: BcrFT9_02760.
3) Isocitrate => 2-Oxoglutarate. Isocitrate + NADP+ <=> Oxalosuccinate + NADPH + H+ (R01899, EC 1.1.1.42). Catalysed by isocitrate dehydrogenase: BcrFT9_03641. Then: Oxalosuccinate <=> 2-Oxoglutarate + CO2 (R00268, EC 1.1.1.42). Catalysed by isocitrate dehydrogenase: BcrFT9_03641. Alternatively: Isocitrate + NADP+ <=> 2-Oxoglutarate + CO2 + NADPH + H+ (R00267, EC 1.1.1.42). Catalysed by isocitrate dehydrogenase: BcrFT9_03641.
4) 2-Oxoglutarate + Enzyme N6-(lipoyl)lysine => [Dihydrolipoyllysine-residue succinyltransferase] S-succinyldihydrolipoyllysine. 2-Oxoglutarate + Thiamin diphosphate <=> 3-Carboxy-1-hydroxypropyl-ThPP + CO2 (R00621, EC 1.2.4.2). Catalysed by 2-oxoglutarate dehydrogenase E1 component: BcrFT9_01073. Then: 3-Carboxy-1-hydroxypropyl-ThPP + Enzyme N6-(lipoyl)lysine <=> [Dihydrolipoyllysine-residue succinyltransferase] S-succinyldihydrolipoyllysine + Thiamin diphosphate (R03316, EC 1.2.4.2). Catalysed by 2-oxoglutarate dehydrogenase E1 component: BcrFT9_01073. Alternatively: 2-Oxoglutarate + Enzyme N6-(lipoyl)lysine <=> [Dihydrolipoyllysine-residue succinyltransferase] S-succinyldihydrolipoyllysine + CO2 (R01700, EC 1.2.4.2). Catalysed by 2-oxoglutarate dehydrogenase E1 component: BcrFT9_01073.
5) [Dihydrolipoyllysine-residue succinyltransferase] S-succinyldihydrolipoyllysine => Succinyl-CoA + Enzyme N6-(dihydrolipoyl)lysine. Reaction R02570. No gene is listed for this step.
6) Enzyme N6-(dihydrolipoyl)lysine => Enzyme N6-(lipoyl)lysine. Enzyme N6-(dihydrolipoyl)lysine + NAD+ <=> Enzyme N6-(lipoyl)lysine + NADH + H+ (R07618, EC 1.8.1.4). Catalysed by dihydrolipoyl dehydrogenase: BcrFT9_02182, BcrFT9_03083, BcrFT9_03263.
  Alternative to steps 4-5: 2-Oxoglutarate <=> Succinyl-CoA. 2 Reduced ferredoxin + Succinyl-CoA + CO2 + 2 H+ <=> 2 Oxidized ferredoxin + 2-Oxoglutarate + CoA (R01197, EC 1.2.7.11, 1.2.7.3). Catalysed by 2-oxoglutarate/2-oxoacid ferredoxin oxidoreductase subunit alpha: BcrFT9_02903; 2-oxoglutarate/2-oxoacid ferredoxin oxidoreductase subunit beta: BcrFT9_02902.
7) Succinyl-CoA <=> Succinate. ATP + Succinate + CoA <=> ADP + Orthophosphate + Succinyl-CoA (R00405, EC 6.2.1.5). Catalysed by succinyl-CoA synthetase alpha subunit: BcrFT9_02960; succinyl-CoA synthetase beta subunit: BcrFT9_02961. Alternatively: Succinyl-CoA + Acetate <=> Acetyl-CoA + Succinate (R10343, EC 2.8.3.18). Catalysed by succinyl-CoA:acetate CoA-transferase: BcrFT9_01534.
8) Succinate <=> Fumarate. Quinone + Succinate <=> Hydroquinone + Fumarate (R02164, EC 1.3.5.1). Catalysed by succinate dehydrogenase flavoprotein subunit: BcrFT9_03578; succinate dehydrogenase iron-sulfur subunit: BcrFT9_03577; succinate dehydrogenase cytochrome b subunit: BcrFT9_03579.
9) Fumarate <=> (S)-Malate. (S)-Malate <=> Fumarate + H2O (R01082, EC 4.2.1.2). Catalysed by fumarate hydratase, class I: BcrFT9_00449; fumarate hydratase, class II: BcrFT9_01454.
10) (S)-Malate => Oxaloacetate. (S)-Malate + NAD+ <=> Oxaloacetate + NADH + H+ (R00342, EC 1.1.1.37). Catalysed by malate dehydrogenase: BcrFT9_03640. Alternatively: (S)-Malate + Quinone <=> Oxaloacetate + Hydroquinone (R00361, EC 1.1.5.4). Catalysed by malate dehydrogenase (quinone): BcrFT9_02330.

Glyoxylate cycle (module M00012, complete in this genome)
1) Acetyl-CoA + Oxaloacetate <=> Citrate. Reaction R00351 (BcrFT9_01862, BcrFT9_03642), as in step 1 of module M00009.
2) Citrate => cis-Aconitate. Reaction R01325 (BcrFT9_02760), as in step 2 of module M00009.
3) cis-Aconitate => Isocitrate. Reaction R01900 (BcrFT9_02760), as in step 2 of module M00009.
4) Isocitrate => Glyoxylate. Isocitrate <=> Succinate + Glyoxylate (R00479, EC 4.1.3.1). Catalysed by isocitrate/methylisocitrate lyase: BcrFT9_00974.
5) Acetyl-CoA + Glyoxylate <=> (S)-Malate. (S)-Malate + CoA <=> Acetyl-CoA + H2O + Glyoxylate (R00472, EC 2.3.3.9). Catalysed by malate synthase: BcrFT9_00973.
6) (S)-Malate <=> Oxaloacetate. Reaction R00342 (BcrFT9_03640), as in step 10 of module M00009.

Cysteine biosynthesis, serine => cysteine (module M00021, complete in this genome)
1) L-Serine => O-Acetyl-L-serine. L-Serine + Acetyl-CoA <=> O-Acetyl-L-serine + CoA (R00586, EC 2.3.1.30). Catalysed by serine O-acetyltransferase: BcrFT9_00095.
2) O-Acetyl-L-serine + Hydrogen sulfide => L-Cysteine. O-Acetyl-L-serine + Hydrogen sulfide <=> L-Cysteine + Acetate (R00897, EC 2.5.1.47). Catalysed by cysteine synthase: BcrFT9_00073, BcrFT9_01515.

Reductive pentose phosphate cycle (Calvin cycle) (module M00165, partly present)
1) CO2 + D-Ribulose 1,5-bisphosphate => 3-Phospho-D-glycerate. Reaction R00024. No gene is listed for this step.
2) 3-Phospho-D-glycerate <=> 3-Phospho-D-glyceroyl phosphate. Reaction R01512 (BcrFT9_04114), as in step 7 of module M00001.
3) 3-Phospho-D-glyceroyl phosphate <=> D-Glyceraldehyde 3-phosphate. Reaction R01061 (BcrFT9_04115, BcrFT9_03630), as in step 6 of module M00001. Alternatively: Reaction R01063 (BcrFT9_03630), as in step 6 of module M00001.
4) D-Glyceraldehyde 3-phosphate <=> Glycerone phosphate. Reaction R01015 (BcrFT9_04113), as in step 5 of module M00001.
5) D-Glyceraldehyde 3-phosphate + Glycerone phosphate <=> D-Fructose 1,6-bisphosphate. Reaction R01068 (BcrFT9_04284), as in step 4 of module M00001.
6) D-Fructose 1,6-bisphosphate => D-Fructose 6-phosphate. D-Fructose 1,6-bisphosphate + H2O <=> D-Fructose 6-phosphate + Orthophosphate (R00762, EC 3.1.3.11). Catalysed by fructose-1,6-bisphosphatase II: BcrFT9_03958, BcrFT9_04282.
7) D-Fructose 6-phosphate + D-Glyceraldehyde 3-phosphate <=> D-Erythrose 4-phosphate + D-Xylulose 5-phosphate. Reaction R01067 (BcrFT9_02600, BcrFT9_02830), as in step 8 of module M00004.
8) D-Erythrose 4-phosphate + Glycerone phosphate => Sedoheptulose 1,7-bisphosphate. Sedoheptulose 1,7-bisphosphate <=> Glycerone phosphate + D-Erythrose 4-phosphate (R01829, EC 4.1.2.13). Catalysed by fructose-bisphosphate aldolase, class II: BcrFT9_04284.
9) From the product of step 7: D-Erythrose 4-phosphate + D-Fructose 6-phosphate <=> Sedoheptulose 7-phosphate + D-Glyceraldehyde 3-phosphate. Reaction R08575 (BcrFT9_00611, BcrFT9_02598), as in step 7 of module M00004.
10) From the product of step 8: Sedoheptulose 1,7-bisphosphate => Sedoheptulose 7-phosphate. Reaction R01845. No gene is listed for this step.
11) Sedoheptulose 7-phosphate + D-Glyceraldehyde 3-phosphate <=> D-Ribose 5-phosphate + D-Xylulose 5-phosphate. Reaction R01641 (BcrFT9_02600, BcrFT9_02830), as in step 6 of module M00004.
12) D-Ribose 5-phosphate <=> D-Ribulose 5-phosphate. Reaction R01056 (BcrFT9_02197, BcrFT9_04268), as in step 5 of module M00004.
13) From the product of step 11: D-Xylulose 5-phosphate <=> D-Ribulose 5-phosphate. Reaction R01529 (BcrFT9_02985), as in step 4 of module M00004.
14) D-Ribulose 5-phosphate => D-Ribulose 1,5-bisphosphate. Reaction R01523. No gene is listed for this step.

Reductive citrate cycle (Arnon-Buchanan cycle) (module M00173, partly present)
1) Acetyl-CoA <=> Pyruvate. 2 Reduced ferredoxin + Acetyl-CoA + CO2 + 2 H+ <=> 2 Oxidized ferredoxin + Pyruvate + CoA (R01196, EC 1.2.7.11). Catalysed by 2-oxoglutarate/2-oxoacid ferredoxin oxidoreductase subunit alpha: BcrFT9_02903; 2-oxoglutarate/2-oxoacid ferredoxin oxidoreductase subunit beta: BcrFT9_02902.
2) Pyruvate => Phosphoenolpyruvate. Reaction R00199 or R00206. No gene is listed for this step.
3) Phosphoenolpyruvate => Oxaloacetate. Reaction R00345. No gene is listed for this step.
  Alternative to steps 2-3: Pyruvate => Oxaloacetate. ATP + Pyruvate + HCO3- <=> ADP + Orthophosphate + Oxaloacetate (R00344, EC 6.4.1.1). Catalysed by pyruvate carboxylase: BcrFT9_03061.
4) Oxaloacetate <=> (S)-Malate. Reaction R00342 (BcrFT9_03640), as in step 10 of module M00009.
5) (S)-Malate <=> Fumarate. Reaction R01082 (BcrFT9_00449, BcrFT9_01454), as in step 9 of module M00009.
6) Fumarate <=> Succinate. Reaction R02164 (BcrFT9_03578, BcrFT9_03577, BcrFT9_03579), as in step 8 of module M00009.
7) Succinate <=> Succinyl-CoA. Reaction R00405 (BcrFT9_02960, BcrFT9_02961), as in step 7 of module M00009.
8) Succinyl-CoA <=> 2-Oxoglutarate. Reaction R01197 (BcrFT9_02903, BcrFT9_02902), as in the alternative to steps 4-5 of module M00009.
9) 2-Oxoglutarate <=> Isocitrate. Reaction R00267 (BcrFT9_03641), as in step 3 of module M00009.
10) Isocitrate => cis-Aconitate. Reaction R01900 (BcrFT9_02760), as in step 2 of module M00009.
11) cis-Aconitate => Citrate. Reaction R01325 (BcrFT9_02760), as in step 2 of module M00009.
12) Citrate => (3S)-Citryl-CoA. Reaction R01322. No gene is listed for this step.
13) (3S)-Citryl-CoA => Oxaloacetate + Acetyl-CoA. Reaction R00354. No gene is listed for this step.

Glycine cleavage system (module M00621, partly present)
1) Glycine + Lipoylprotein <=> [Protein]-S8-aminomethyldihydrolipoyllysine + CO2 (R03425, EC 1.4.4.2). Catalysed by glycine cleavage system P protein (glycine dehydrogenase) subunit 2: BcrFT9_03320.
2) [Protein]-S8-aminomethyldihydrolipoyllysine + Tetrahydrofolate <=> Dihydrolipoylprotein + 5,10-Methylenetetrahydrofolate + Ammonia (R04125, EC 2.1.2.10). Catalysed by glycine cleavage system T protein (aminomethyltransferase): BcrFT9_03321.
3) Dihydrolipoylprotein => Lipoylprotein. Dihydrolipoylprotein + NAD+ <=> Lipoylprotein + NADH + H+ (R03815, EC 1.8.1.4). Catalysed by dihydrolipoyl dehydrogenase: BcrFT9_02182, BcrFT9_03083, BcrFT9_03263.
4) From the substrate of step 2: Glycine + Tetrahydrofolate => Ammonia + 5,10-Methylenetetrahydrofolate. Glycine + Tetrahydrofolate + NAD+ <=> 5,10-Methylenetetrahydrofolate + Ammonia + CO2 + NADH + H+ (R01221, EC 1.4.1.27). Catalysed by glycine cleavage system P protein (glycine dehydrogenase) subunit 2: BcrFT9_03320; dihydrolipoyl dehydrogenase: BcrFT9_02182, BcrFT9_03083, BcrFT9_03263; glycine cleavage system T protein (aminomethyltransferase): BcrFT9_03321; glycine cleavage system H protein: BcrFT9_03986.

Further reactions
  Acetyl-CoA => Malonyl-CoA. ATP + Acetyl-CoA + HCO3- <=> ADP + Orthophosphate + Malonyl-CoA (R00742, EC 6.4.1.2). Catalysed by acetyl-CoA carboxylase, biotin carboxylase subunit: BcrFT9_03284; acetyl-CoA carboxylase carboxyl transferase subunit beta: BcrFT9_03646.
  (S)-Methylmalonyl-CoA => (R)-Methylmalonyl-CoA. (R)-Methylmalonyl-CoA <=> (S)-Methylmalonyl-CoA (R02765, EC 5.1.99.1). Catalysed by methylmalonyl-CoA/ethylmalonyl-CoA epimerase: BcrFT9_01570.
  Crotonoyl-CoA <=> (S)-3-Hydroxybutanoyl-CoA. (S)-3-Hydroxybutanoyl-CoA <=> Crotonoyl-CoA + H2O (R03026, EC 4.2.1.150). Catalysed by short-chain-enoyl-CoA hydratase: BcrFT9_02000.
  (S)-3-Hydroxybutanoyl-CoA <=> Acetoacetyl-CoA. (S)-3-Hydroxybutanoyl-CoA + NAD+ <=> Acetoacetyl-CoA + NADH + H+ (R01975, EC 1.1.1.35). Catalysed by 3-hydroxyacyl-CoA dehydrogenase: BcrFT9_04000.
  Acetoacetyl-CoA <=> Acetyl-CoA. 2 Acetyl-CoA <=> CoA + Acetoacetyl-CoA (R00238, EC 2.3.1.9). Catalysed by acetyl-CoA C-acetyltransferase: BcrFT9_02769, BcrFT9_03134, BcrFT9_04289.
  Acetoacetyl-CoA <=> (R)-3-Hydroxybutanoyl-CoA. (R)-3-Hydroxybutanoyl-CoA + NADP+ <=> Acetoacetyl-CoA + NADPH + H+ (R01977, EC 1.1.1.36). Catalysed by acetoacetyl-CoA reductase: BcrFT9_01113.
  (R)-3-Hydroxybutanoyl-CoA <=> Crotonoyl-CoA. (R)-3-Hydroxybutanoyl-CoA <=> Crotonoyl-CoA + H2O (R03027, EC 4.2.1.55). Catalysed by 3-hydroxybutyryl-CoA dehydratase: BcrFT9_01109.
  (2S)-Ethylmalonyl-CoA <=> (2R)-Ethylmalonyl-CoA (R09979, EC 5.1.99.1). Catalysed by methylmalonyl-CoA/ethylmalonyl-CoA epimerase: BcrFT9_01570.
  Hydrogen peroxide => Oxygen. 2 Hydrogen peroxide <=> Oxygen + 2 H2O (R00009, EC 1.11.1.6). Catalysed by catalase: BcrFT9_00992, BcrFT9_02363.
  (S)-Malate <=> Pyruvate. (S)-Malate + NAD+ <=> Pyruvate + CO2 + NADH + H+ (R00214, EC 1.1.1.38). Catalysed by malate dehydrogenase (oxaloacetate-decarboxylating): BcrFT9_00549, BcrFT9_01477, BcrFT9_03648.
  Acetyl phosphate <=> Acetyl-CoA. Acetyl-CoA + Orthophosphate <=> CoA + Acetyl phosphate (R00230, EC 2.3.1.8). Catalysed by phosphate acetyltransferase: BcrFT9_04325.
  Acetate => Acetyl-CoA. ATP + Acetate + CoA <=> AMP + Diphosphate + Acetyl-CoA (R00235, EC 6.2.1.1). Catalysed by acetyl-CoA synthetase: BcrFT9_02002, BcrFT9_03682, BcrFT9_03698.
  Formate + Tetrahydrofolate => 10-Formyltetrahydrofolate. Tetrahydrofolate + Formate + ATP <=> ADP + Orthophosphate + 10-Formyltetrahydrofolate (R00943, EC 6.3.4.3). Catalysed by formate--tetrahydrofolate ligase: BcrFT9_01715.
  10-Formyltetrahydrofolate => 5,10-Methenyltetrahydrofolate. 5,10-Methenyltetrahydrofolate + H2O <=> 10-Formyltetrahydrofolate + H+ (R01655, EC 3.5.4.9). Catalysed by methylenetetrahydrofolate dehydrogenase (NADP+) / methenyltetrahydrofolate cyclohydrolase: BcrFT9_03281.
  5,10-Methenyltetrahydrofolate => 5,10-Methylenetetrahydrofolate. 5,10-Methylenetetrahydrofolate + NADP+ <=> 5,10-Methenyltetrahydrofolate + NADPH (R01220, EC 1.5.1.5). Catalysed by methylenetetrahydrofolate dehydrogenase (NADP+) / methenyltetrahydrofolate cyclohydrolase: BcrFT9_03281.
  Oxaloacetate => Phosphoenolpyruvate. ATP + Oxaloacetate <=> ADP + Phosphoenolpyruvate + CO2 (R00341, EC 4.1.1.49). Catalysed by phosphoenolpyruvate carboxykinase (ATP): BcrFT9_03791.
  3-Phosphonooxypyruvate => O-Phospho-L-serine. O-Phospho-L-serine + 2-Oxoglutarate <=> 3-Phosphonooxypyruvate + L-Glutamate (R04173, EC 2.6.1.52). Catalysed by phosphoserine aminotransferase: BcrFT9_02525.
  D-Ribose 5-phosphate <=> 5-Phospho-alpha-D-ribose 1-diphosphate. ATP + D-Ribose 5-phosphate <=> AMP + 5-Phospho-alpha-D-ribose 1-diphosphate (R01049, EC 2.7.6.1). Catalysed by ribose-phosphate pyrophosphokinase: BcrFT9_00053.
  (Z)-But-2-ene-1,2,3-tricarboxylate <=> (2S,3R)-3-Hydroxybutane-1,2,3-tricarboxylate. (2S,3R)-3-Hydroxybutane-1,2,3-tricarboxylate <=> (Z)-But-2-ene-1,2,3-tricarboxylate + H2O (R04425, EC 4.2.1.99). Catalysed by aconitate hydratase A / 2-methylisocitrate dehydratase: BcrFT9_02760.
  Pyruvate => Acetyl-CoA. Pyruvate + CoA + NAD+ <=> Acetyl-CoA + CO2 + NADH + H+ (R00209, EC 1.2.1.104). Catalysed by pyruvate dehydrogenase E1 component subunit alpha: BcrFT9_03086; pyruvate dehydrogenase E1 component subunit beta: BcrFT9_03085; dihydrolipoyl dehydrogenase: BcrFT9_02182, BcrFT9_03083, BcrFT9_03263; pyruvate dehydrogenase E2 component (dihydrolipoyllysine-residue acetyltransferase): BcrFT9_02183, BcrFT9_03084.
  D-Glyceraldehyde 3-phosphate => 3-Phospho-D-glycerate. D-Glyceraldehyde 3-phosphate + NADP+ + H2O <=> 3-Phospho-D-glycerate + NADPH + H+ (R01058, EC 1.2.1.9). Catalysed by glyceraldehyde-3-phosphate dehydrogenase (NADP+): BcrFT9_00778, BcrFT9_03495.
  2-Oxoglutarate => Succinyl-CoA. 2-Oxoglutarate + CoA + NAD+ <=> Succinyl-CoA + CO2 + NADH + H+ (R08549, EC 1.2.1.105). Catalysed by 2-oxoglutarate dehydrogenase E1 component: BcrFT9_01073; dihydrolipoyl dehydrogenase: BcrFT9_02182, BcrFT9_03083, BcrFT9_03263.
  alpha-D-Glucose 6-phosphate <=> beta-D-Fructose 6-phosphate (R02740, EC 5.3.1.9). Catalysed by glucose-6-phosphate isomerase: BcrFT9_03908.
  L-Serine => Ammonia + Pyruvate. L-Serine <=> Pyruvate + Ammonia (R00220, EC 4.3.1.17, 4.3.1.19). Catalysed by L-serine dehydratase: BcrFT9_03242; threonine dehydratase: BcrFT9_01525, BcrFT9_01959.
  Ammonia => Carbamoyl phosphate. ATP + Ammonia + HCO3- <=> ADP + Carbamoyl phosphate + H2O (R00150, EC 2.7.2.2). Catalysed by carbamate kinase: BcrFT9_00401.
  Formate => CO2. Formate + NAD+ <=> H+ + CO2 + NADH (R00519, EC 1.17.1.9). Catalysed by formate dehydrogenase major subunit: BcrFT9_00555, BcrFT9_02726.
  D-Gluconic acid => 6-Phospho-D-gluconate. ATP + D-Gluconic acid <=> ADP + 6-Phospho-D-gluconate (R01737, EC 2.7.1.12). Catalysed by gluconokinase: BcrFT9_01806.

Other genes on the map
  BcrFT9_01863: Methylisocitrate lyase [K03417; EC 4.1.3.30]

Modules complete in this genome
  Cysteine biosynthesis, serine => cysteine (M00021)
  Citrate cycle, first carbon oxidation, oxaloacetate => 2-oxoglutarate (M00010)
  Citrate cycle, second carbon oxidation, 2-oxoglutarate => oxaloacetate (M00011)
  Glyoxylate cycle (M00012)
  Glycolysis, core module involving three-carbon compounds (M00002)
  Pentose phosphate pathway (Pentose phosphate cycle) (M00004)
  PRPP biosynthesis, ribose-5P => PRPP (M00005)
  Pentose phosphate pathway, oxidative phase, glucose-6P => ribulose-5P (M00006)
  Glycolysis (Embden-Meyerhof pathway), glucose => pyruvate (M00001)
  Pentose phosphate pathway, non-oxidative phase, fructose-6P => ribose-5P (M00007)
  Citrate cycle (TCA cycle, Krebs cycle) (M00009)
  Pyruvate oxidation, pyruvate => acetyl-CoA (M00307)
